De Novo Triacylglycerol Biosynthesis TG(i-21:0/16:0/8:0) (SMP0148170)

Organism: Mus musculus
Category: Metabolite Pathway / Metabolic

Reactions among these elements:
1. PA(i-21:0/16:0) + Water => DG(i-21:0/16:0/0:0) + Phosphate; catalyst: Phosphatidate phosphatase (Lpin1)
2. DG(i-21:0/16:0/0:0) + Octanoyl-CoA => TG(i-21:0/16:0/8:0) + Coenzyme A; catalyst: Diacylglycerol O-acyltransferase
3. Dihydroxyacetone phosphate + NADH => Glycerol 3-phosphate + NAD; catalyst: Glycerol-3-phosphate dehydrogenase [NAD(+)], cytoplasmic (Gpd1)
4. Isoheneicosanoyl-CoA + Glycerol 3-phosphate => Coenzyme A + LysoPA(i-21:0/0:0); catalyst: Glycerol-3-phosphate acyltransferase (Gpam)

Proteins:
Glycerol-3-phosphate dehydrogenase [NAD(+)], cytoplasmic (Gpd1, P13707)

Metabolites:
Coenzyme A; DG(i-21:0/16:0/0:0); Dihydroxyacetone phosphate; Glycerol 3-phosphate; Hydrogen Ion; Isoheneicosanoyl-CoA; LysoPA(i-21:0/0:0); NAD; NADH; Octanoyl-CoA; PA(i-21:0/16:0); Phosphate; TG(i-21:0/16:0/8:0); Water

Description:
A triglyceride (TG, triacylglycerol, TAG, or triacylglyceride) is an ester derived from glycerol and three fatty acids. Triglycerides are the main constituents of body fat in humans and other animals, as well as vegetable fat. They are also present in the blood to enable the bidirectional transference of adipose fat and blood glucose from the liver, and are a major component of human skin oils. (Wikipedia) De novo biosynthesis of triglycerides is also known as the phosphatidic acid pathway, and it is mainly associated with the liver and adipose tissue. All membrane-localized enzymes are coloured dark green in the image. First, dihydroxyacetone phosphate (or glycerone phosphate) from glycolysis is used by the cytosolic enzyme glycerol-3-phosphate dehydrogenase [NAD(+)] to synthesize sn-glycerol 3-phosphate. Second, the mitochondrial outer membrane enzyme glycerol-3-phosphate acyltransferase esterifies an acyl-group to the sn-1 position of sn-glycerol 3-phosphate to form 1-acyl-sn-glycerol 3-phosphate (lysophosphatidic acid or LPA). The next three steps are localized to the endoplasmic reticulum membrane. The enzyme 1-acyl-sn-glycerol-3-phosphate acyltransferase converts LPA into phosphatidic acid (1,2-diacyl-sn-glycerol 3-phosphate) by esterifying an acyl-group to the sn-2 position of the glycerol backbone. Next, magnesium-dependent phosphatidate phosphatase catalyzes the conversion of phosphatidic acid into diacylglycerol. Last, the enzyme diacylglycerol O-acyltransferase synthesizes triacylglycerol from diacylglycerol and a fatty acyl-CoA.

References:
PMID 3027100, PMID 3755721, PMID 3015943, PMID 1721057, PMID 16682971, PMID 16141072, PMID 9299423, PMID 14656967, PMID 15367102, PMID 11792863, PMID 11138012, PMID 9789033